One subsystem of EMBL GEMs Microbacterium oleivorans NBRC 103075, a genome-scale metabolic model of Microbacterium oleivorans NBRC 103075: 12 reactions and 8 genes.
The model file names no subsystems; reactions are grouped by the subsystem or pathway that their identifiers have in BiGG, VMH, KEGG or MetaCyc, so a group may be only a fragment of its pathway.

1. Glycolaldehyde dehydrogenase, EC 1.2.1.21
   Glycolaldehyde + H2O + Nicotinamide adenine dinucleotide → Glycolate + 2 H+ + Nicotinamide adenine dinucleotide - reduced  (cytosol)

2. 2-amino-4-hydroxy-6-hydroxymethyldihydropteridine diphosphokinase
   ATP + 2 Amino 4 hydroxy 6 hydroxymethyl 7 8 dihydropteridine → AMP + H+ + 2 Amino 4 hydroxy 6 hydroxymethyl 7 8 dihydropteridine diphosphate  (cytosol)
   Genes: WP_082724343.1

3. Dihydropteroate synthase, EC 2.5.1.15
   4-Aminobenzoate + 2 Amino 4 hydroxy 6 hydroxymethyl 7 8 dihydropteridine diphosphate → Dihydropteroate + Diphosphate  (cytosol)
   Genes: WP_060914938.1

4. Aminomethyltransferase, EC 2.1.2.10
   5-Formyltetrahydrofolate + H+ → H2O + 5,10-Methenyltetrahydrofolate  (cytosol)
   Genes: WP_060916018.1

5. Methenyltetrahydrofolate cyclohydrolase, EC 3.5.4.9
   H2O + 5,10-Methenyltetrahydrofolate ⇌ 10-Formyltetrahydrofolate + H+  (cytosol)
   Genes: WP_060915641.1

6. Formyltetrahydrofolate deformylase, EC 3.5.1.10
   10-Formyltetrahydrofolate + H2O → Formate + H+ + 5,6,7,8-Tetrahydrofolate  (cytosol)
   Genes: purU [WP_036309658_1]

7. Glycine Cleavage System, EC 2.1.2.10
   Glycine + Nicotinamide adenine dinucleotide + 5,6,7,8-Tetrahydrofolate → CO2 + 5,10-Methylenetetrahydrofolate + Nicotinamide adenine dinucleotide - reduced + Ammonium  (cytosol)
   Genes: gcvH [WP_060916019_1]

8. Methylenetetrahydrofolate dehydrogenase (NADP), EC 1.5.1.5
   5,10-Methylenetetrahydrofolate + Nicotinamide adenine dinucleotide phosphate ⇌ 5,10-Methenyltetrahydrofolate + Nicotinamide adenine dinucleotide phosphate - reduced  (cytosol)
   Genes: WP_060915641.1

9. Tetrahydrofolate aminomethyltransferase, EC 2.1.2.10
   H2O + 5,10-Methenyltetrahydrofolate → 5-Formyltetrahydrofolate + H+  (cytosol)

10. 5 formethyltetrahydrofolate cyclo ligase, EC 6.3.3.2
   5-Formyltetrahydrofolate + ATP → ADP + 5,10-Methenyltetrahydrofolate + Phosphate  (cytosol)
   Genes: BWL13_RS09525 [WP_036312052_1]

11. Methylenetetrahydrofolate dehydrogenase  NAD, EC 1.5.1.15
   5,10-Methylenetetrahydrofolate + Nicotinamide adenine dinucleotide → 5,10-Methenyltetrahydrofolate + Nicotinamide adenine dinucleotide - reduced  (cytosol)
   Genes: WP_060915641.1

12. 5 10 methylenetetrahydrofolatereductase  NADPH, EC 1.5.1.20
   2 H+ + 5,10-Methylenetetrahydrofolate + Nicotinamide adenine dinucleotide phosphate - reduced → 5-Methyltetrahydrofolate + Nicotinamide adenine dinucleotide phosphate  (cytosol)
   Genes: WP_060915818.1

Subsystem: Folate Metabolism